Nucleotide metabolism - Legionella antarctica
KEGG pathway lant01232
Organism: Legionella antarctica (Prokaryotes > Bacteria > other Gammaproteobacteria > Legionella)
Projected from a reference pathway through KEGG orthologs, so not all of it need apply to this organism.
Only part of this genome's gene assignments is listed here.
Class: Pathway map

Deoxyribonucleotide biosynthesis, ADP/GDP/CDP/UDP => dATP/dGTP/dCTP/dUTP (module M00053, complete in this genome)
1. ADP => dADP. dADP + Thioredoxin disulfide + H2O <=> Thioredoxin + ADP (R02017, EC 1.17.4.1). Catalysed by ribonucleoside-diphosphate reductase alpha chain: nrdA (TUM19329_21950); ribonucleoside-diphosphate reductase beta chain: nrdB (TUM19329_21960).
2. dADP <=> dATP. ATP + dADP <=> ADP + dATP (R01137, EC 2.7.4.6). Catalysed by nucleoside-diphosphate kinase: ndk (TUM19329_18830).
3. New starting compound: GDP => dGDP. dGDP + Thioredoxin disulfide + H2O <=> GDP + Thioredoxin (R02019, EC 1.17.4.1). Catalysed by ribonucleoside-diphosphate reductase alpha chain: nrdA; ribonucleoside-diphosphate reductase beta chain: nrdB.
4. dGDP <=> dGTP. ATP + dGDP <=> ADP + dGTP (R01857, EC 2.7.4.6). Catalysed by nucleoside-diphosphate kinase: ndk.
5. New starting compound: CDP => dCDP. dCDP + Thioredoxin disulfide + H2O <=> Thioredoxin + CDP (R02024, EC 1.17.4.1). Catalysed by ribonucleoside-diphosphate reductase alpha chain: nrdA; ribonucleoside-diphosphate reductase beta chain: nrdB.
6. dCDP <=> dCTP. ATP + dCDP <=> ADP + dCTP (R02326, EC 2.7.4.6). Catalysed by nucleoside-diphosphate kinase: ndk.
7. New starting compound: UDP <=> dUDP. dUDP + Thioredoxin disulfide + H2O <=> Thioredoxin + UDP (R02018, EC 1.17.4.1). Catalysed by ribonucleoside-diphosphate reductase alpha chain: nrdA; ribonucleoside-diphosphate reductase beta chain: nrdB.
8. dUDP <=> dUTP. ATP + dUDP <=> ADP + dUTP (R02331, EC 2.7.4.6). Catalysed by nucleoside-diphosphate kinase: ndk.

Pyrimidine deoxyribonucleotide biosynthesis, UDP => dTTP (module M00938, complete in this genome)
1. UDP <=> dUDP. Reaction R02018 (nrdA, nrdB), as in step 7 of module M00053.
2. dUDP <=> dUTP. Reaction R02331 (ndk), as in step 8 of module M00053.
3. dUTP => dUMP. dUTP + H2O <=> dUMP + Diphosphate (R02100, EC 3.6.1.23). Catalysed by dUTP diphosphatase: dut (TUM19329_30070).
4. dUMP => dTMP. dUMP + 5,10-Methylenetetrahydrofolate <=> Dihydrofolate + dTMP (R02101, EC 2.1.1.45). Catalysed by thymidylate synthase: thyA (TUM19329_33940).
5. dTMP => dTDP. ATP + dTMP <=> ADP + dTDP (R02094, EC 2.7.4.9). Catalysed by dTMP kinase: tmk (TUM19329_17060).
6. dTDP <=> dTTP. ATP + dTDP <=> ADP + dTTP (R02093, EC 2.7.4.6). Catalysed by nucleoside-diphosphate kinase: ndk.

Guanine ribonucleotide biosynthesis, IMP => GDP,GTP (module M00050, complete in this genome)
1. IMP => Xanthosine 5'-phosphate. IMP + NAD+ + H2O <=> Xanthosine 5'-phosphate + NADH + H+ (R01130, EC 1.1.1.205). Catalysed by IMP dehydrogenase: guaB (TUM19329_20790), TUM19329_33660.
2. Xanthosine 5'-phosphate => GMP. ATP + Xanthosine 5'-phosphate + Ammonia <=> AMP + Diphosphate + GMP (R01230, EC 6.3.5.2). Catalysed by GMP synthase (glutamine-hydrolysing): guaA (TUM19329_20780). Alternatively: ATP + Xanthosine 5'-phosphate + L-Glutamine + H2O <=> AMP + Diphosphate + GMP + L-Glutamate (R01231, EC 6.3.5.2). Catalysed by GMP synthase (glutamine-hydrolysing): guaA.
3. GMP <=> GDP. ATP + GMP <=> ADP + GDP (R00332, EC 2.7.4.8). Catalysed by guanylate kinase: gmk (TUM19329_26780).
4. GDP <=> GTP. ATP + GDP <=> ADP + GTP (R00330, EC 2.7.4.6). Catalysed by nucleoside-diphosphate kinase: ndk.

Pyrimidine ribonucleotide biosynthesis, UMP => UDP/UTP,CDP/CTP (module M00052, complete in this genome)
1. UMP <=> UDP. ATP + UMP <=> ADP + UDP (R00158, EC 2.7.4.22). Catalysed by uridylate kinase: pyrH (TUM19329_17850).
2. UDP <=> UTP. ATP + UDP <=> ADP + UTP (R00156, EC 2.7.4.6). Catalysed by nucleoside-diphosphate kinase: ndk.
3. UTP => CTP. ATP + UTP + Ammonia <=> ADP + Orthophosphate + CTP (R00571, EC 6.3.4.2). Catalysed by CTP synthase: pyrG (TUM19329_10770). Alternatively: ATP + UTP + L-Glutamine + H2O <=> ADP + Orthophosphate + CTP + L-Glutamate (R00573, EC 6.3.4.2). Catalysed by CTP synthase: pyrG.
4. CTP <=> CDP. ATP + CDP <=> ADP + CTP (R00570, EC 2.7.4.6). Catalysed by nucleoside-diphosphate kinase: ndk.

Adenine ribonucleotide biosynthesis, IMP => ADP,ATP (module M00049, complete in this genome)
1. IMP => N6-(1,2-Dicarboxyethyl)-AMP. GTP + IMP + L-Aspartate <=> GDP + Orthophosphate + N6-(1,2-Dicarboxyethyl)-AMP (R01135, EC 6.3.4.4). Catalysed by adenylosuccinate synthase: purA (TUM19329_05280).
2. N6-(1,2-Dicarboxyethyl)-AMP => AMP. N6-(1,2-Dicarboxyethyl)-AMP <=> Fumarate + AMP (R01083, EC 4.3.2.2). Catalysed by adenylosuccinate lyase: purB (TUM19329_13630).
3. AMP <=> ADP. ATP + AMP <=> 2 ADP (R00127, EC 2.7.4.3). Catalysed by adenylate kinase: adk (TUM19329_17150).
4. ADP <=> ATP. ATP + NDP <=> ADP + Nucleoside triphosphate (R00331, EC 2.7.4.6). Catalysed by nucleoside-diphosphate kinase: ndk.

Adenine ribonucleotide degradation, AMP => Urate (module M00958, partly present)
1. AMP => IMP. Reaction R00181.
2. IMP => Inosine. IMP + H2O <=> Inosine + Orthophosphate (R01126, EC 3.1.3.5). Catalysed by 5'/3'-nucleotidase: surE (TUM19329_15940).
3. From the substrate of step 1: AMP => Adenosine. AMP + H2O <=> Adenosine + Orthophosphate (R00183, EC 3.1.3.5). Catalysed by 5'/3'-nucleotidase: surE.
4. Adenosine => Inosine. Adenosine + H2O <=> Inosine + Ammonia (R01560, EC 3.5.4.4). Catalysed by adenosine deaminase: TUM19329_05310, add (TUM19329_30640); purine-nucleoside/S-methyl-5'-thioadenosine phosphorylase / adenosine deaminase: TUM19329_16290.
5. Inosine <=> Hypoxanthine. Inosine + Orthophosphate <=> Hypoxanthine + alpha-D-Ribose 1-phosphate (R01863, EC 2.4.2.1). Catalysed by purine-nucleoside phosphorylase: xapA (TUM19329_19350); purine-nucleoside/S-methyl-5'-thioadenosine phosphorylase / adenosine deaminase: TUM19329_16290.
6. Hypoxanthine => Xanthine. Reaction R01768 or R01769.
7. Xanthine => Urate. Reaction R02103 or R02107.

Guanine ribonucleotide degradation, GMP => Urate (module M00959, partly present)
1. GMP => Guanosine. GMP + H2O <=> Guanosine + Orthophosphate (R01227, EC 3.1.3.5). Catalysed by 5'/3'-nucleotidase: surE.
2. Guanosine <=> Guanine. Guanosine + Orthophosphate <=> Guanine + alpha-D-Ribose 1-phosphate (R02147, EC 2.4.2.1). Catalysed by purine-nucleoside phosphorylase: xapA; purine-nucleoside/S-methyl-5'-thioadenosine phosphorylase / adenosine deaminase: TUM19329_16290.
3. Guanine => Xanthine. Reaction R01676.
4. Xanthine => Urate. Reaction R02103 or R02107.

Further reactions
- Hypoxanthine => IMP. IMP + Diphosphate <=> Hypoxanthine + 5-Phospho-alpha-D-ribose 1-diphosphate (R01132, EC 2.4.2.8). Catalysed by hypoxanthine phosphoribosyltransferase: TUM19329_20670, TUM19329_21970.
- dGTP => Deoxyguanosine. dGTP + H2O <=> Deoxyguanosine + Triphosphate (R01856, EC 3.1.5.1). Catalysed by dGTPase: TUM19329_25940.
- dGMP => Deoxyguanosine. dGMP + H2O <=> Deoxyguanosine + Orthophosphate (R01968, EC 3.1.3.5). Catalysed by 5'/3'-nucleotidase: surE.
- Deoxyguanosine <=> Guanine. Deoxyguanosine + Orthophosphate <=> Guanine + 2-Deoxy-D-ribose 1-phosphate (R01969, EC 2.4.2.1). Catalysed by purine-nucleoside phosphorylase: xapA.
- Guanine => GMP. GMP + Diphosphate <=> Guanine + 5-Phospho-alpha-D-ribose 1-diphosphate (R01229, EC 2.4.2.8). Catalysed by hypoxanthine phosphoribosyltransferase: TUM19329_20670, TUM19329_21970.
- dGMP <=> dGDP. ATP + dGMP <=> ADP + dGDP (R02090, EC 2.7.4.8). Catalysed by guanylate kinase: gmk.
- Uracil => UMP. UMP + Diphosphate <=> Uracil + 5-Phospho-alpha-D-ribose 1-diphosphate (R00966, EC 2.4.2.9). Catalysed by uracil phosphoribosyltransferase: upp (TUM19329_08960).
- UMP => Uridine. UMP + H2O <=> Uridine + Orthophosphate (R00963, EC 3.1.3.5). Catalysed by 5'/3'-nucleotidase: surE.
- Uridine => UMP. ATP + Uridine <=> ADP + UMP (R00964, EC 2.7.1.48). Catalysed by uridine kinase: udk_1 (TUM19329_21140), udk_2 (TUM19329_25620).
- Uridine => UMP. GTP + Uridine <=> GDP + UMP (R00968, EC 2.7.1.48). Catalysed by uridine kinase: udk_1, udk_2.
- CMP => Cytidine. CMP + H2O <=> Cytidine + Orthophosphate (R00511, EC 3.1.3.5). Catalysed by 5'/3'-nucleotidase: surE.
- Cytidine => CMP. ATP + Cytidine <=> ADP + CMP (R00513, EC 2.7.1.48). Catalysed by uridine kinase: udk_1, udk_2.
- CMP <=> CDP. ATP + CMP <=> ADP + CDP (R00512, EC 2.7.4.25). Catalysed by CMP/dCMP kinase: cmk (TUM19329_17270).
- Cytidine => CMP. GTP + Cytidine <=> GDP + CMP (R00517, EC 2.7.1.48). Catalysed by uridine kinase: udk_1, udk_2.
- Cytidine => Uridine. Cytidine + H2O <=> Uridine + Ammonia (R01878, EC 3.5.4.5). Catalysed by cytidine deaminase: cdd (TUM19329_19360).
- dUMP => dUDP. ATP + dUMP <=> ADP + dUDP (R02098, EC 2.7.4.9). Catalysed by dTMP kinase: tmk.
- dUMP => Deoxyuridine. dUMP + H2O <=> Deoxyuridine + Orthophosphate (R02102, EC 3.1.3.5). Catalysed by 5'/3'-nucleotidase: surE.
- Deoxyuridine => dUMP. ATP + Deoxyuridine <=> ADP + dUMP (R02099, EC 2.7.1.21). Catalysed by thymidine kinase: tdk (TUM19329_08510).
- dCMP => Deoxycytidine. dCMP + H2O <=> Deoxycytidine + Orthophosphate (R01664, EC 3.1.3.5). Catalysed by 5'/3'-nucleotidase: surE.
- dCMP <=> dCDP. ATP + dCMP <=> ADP + dCDP (R01665, EC 2.7.4.25). Catalysed by CMP/dCMP kinase: cmk.
- Deoxycytidine => Deoxyuridine. Deoxycytidine + H2O <=> Deoxyuridine + Ammonia (R02485, EC 3.5.4.5). Catalysed by cytidine deaminase: cdd.
- dCTP => dUTP. dCTP + H2O <=> dUTP + Ammonia (R02325, EC 3.5.4.13). Catalysed by dCTP deaminase: dcd (TUM19329_34880).
- dTMP => Thymidine. dTMP + H2O <=> Thymidine + Orthophosphate (R01569, EC 3.1.3.5). Catalysed by 5'/3'-nucleotidase: surE.
- Thymidine => dTMP. ATP + Thymidine <=> ADP + dTMP (R01567, EC 2.7.1.21). Catalysed by thymidine kinase: tdk.
- Adenosine <=> Adenine. Adenosine + Orthophosphate <=> Adenine + alpha-D-Ribose 1-phosphate (R01561, EC 2.4.2.1). Catalysed by purine-nucleoside phosphorylase: xapA; purine-nucleoside/S-methyl-5'-thioadenosine phosphorylase / adenosine deaminase: TUM19329_16290.
- Xanthine => Xanthosine 5'-phosphate. Xanthosine 5'-phosphate + Diphosphate <=> Xanthine + 5-Phospho-alpha-D-ribose 1-diphosphate (R02142, EC 2.4.2.8). Catalysed by hypoxanthine phosphoribosyltransferase: TUM19329_20670, TUM19329_21970.
- Xanthosine 5'-phosphate => Xanthosine. Xanthosine 5'-phosphate + H2O <=> Xanthosine + Orthophosphate (R02719, EC 3.1.3.5). Catalysed by 5'/3'-nucleotidase: surE.
- Xanthosine <=> Xanthine. Xanthosine + Orthophosphate <=> Xanthine + alpha-D-Ribose 1-phosphate (R02297, EC 2.4.2.1). Catalysed by purine-nucleoside phosphorylase: xapA.
- XTP => Xanthosine 5'-phosphate. XTP + H2O <=> Xanthosine 5'-phosphate + Diphosphate (R02720, EC 3.6.1.66). Catalysed by XTP/dITP diphosphohydrolase: TUM19329_30040.
- dIDP <=> dITP. ATP + dIDP <=> ADP + dITP (R03530, EC 2.7.4.6). Catalysed by nucleoside-diphosphate kinase: ndk.
- dITP => 2'-Deoxyinosine 5'-phosphate. dITP + H2O <=> 2'-Deoxyinosine 5'-phosphate + Diphosphate (R03531, EC 3.6.1.66). Catalysed by XTP/dITP diphosphohydrolase: TUM19329_30040.
- 2'-Deoxyinosine 5'-phosphate => Deoxyinosine. 2'-Deoxyinosine 5'-phosphate + H2O <=> Deoxyinosine + Orthophosphate (R12958, EC 3.1.3.5). Catalysed by 5'/3'-nucleotidase: surE.
- Deoxyinosine <=> Hypoxanthine. Deoxyinosine + Orthophosphate <=> Hypoxanthine + 2-Deoxy-D-ribose 1-phosphate (R02748, EC 2.4.2.1). Catalysed by purine-nucleoside phosphorylase: xapA.
- IDP <=> ITP. ATP + IDP <=> ADP + ITP (R00722, EC 2.7.4.6). Catalysed by nucleoside-diphosphate kinase: ndk.
- dAMP <=> dADP. ATP + dAMP <=> ADP + dADP (R01547, EC 2.7.4.3). Catalysed by adenylate kinase: adk.
- dAMP => Deoxyadenosine. dAMP + H2O <=> Deoxyadenosine + Orthophosphate (R02088, EC 3.1.3.5). Catalysed by 5'/3'-nucleotidase: surE.
- Deoxyadenosine => Deoxyinosine. Deoxyadenosine + H2O <=> Deoxyinosine + Ammonia (R02556, EC 3.5.4.4). Catalysed by adenosine deaminase: TUM19329_05310, add.
- Deoxyadenosine <=> Adenine. Deoxyadenosine + Orthophosphate <=> Adenine + 2-Deoxy-D-ribose 1-phosphate (R02557, EC 2.4.2.1). Catalysed by purine-nucleoside phosphorylase: xapA.

Modules complete in this genome
- Adenine ribonucleotide biosynthesis, IMP => ADP,ATP (M00049)
- Guanine ribonucleotide biosynthesis, IMP => GDP,GTP (M00050)
- Pyrimidine ribonucleotide biosynthesis, UMP => UDP/UTP,CDP/CTP (M00052)
- Deoxyribonucleotide biosynthesis, ADP/GDP/CDP/UDP => dATP/dGTP/dCTP/dUTP (M00053)
- Pyrimidine deoxyribonucleotide biosynthesis, UDP => dTTP (M00938)
